Cardiolipin Biosynthesis CL(i-14:0/18:2(9Z,11Z)/19:0/22:0) (SMP0702749)

Organism: Rattus norvegicus
Category: Metabolite Pathway / Metabolic
Propagated by homology from SMP0242254

Description:
Cardiolipin (CL) is an important component of the inner mitochondrial membrane where it constitutes about 20% of the total lipid composition. It is essential for the optimal function of numerous enzymes that are involved in mitochondrial energy metabolism (Wikipedia). Cardiolipin biosynthesis occurs mainly in the mitochondria, but there also exists an alternative synthesis route for CDP-diacylglycerol that takes place in the endoplasmic reticulum. This second route may supplement this pathway. All membrane-localized enzymes are coloured dark green in the image. First, dihydroxyacetone phosphate (or glycerone phosphate) from glycolysis is used by the cytosolic enzyme glycerol-3-phosphate dehydrogenase [NAD(+)] to synthesize sn-glycerol 3-phosphate. Second, the mitochondrial outer membrane enzyme glycerol-3-phosphate acyltransferase esterifies an acyl-group to the sn-1 position of sn-glycerol 3-phosphate to form 1-acyl-sn-glycerol 3-phosphate (lysophosphatidic acid or LPA). Third, the enzyme 1-acyl-sn-glycerol-3-phosphate acyltransferase converts LPA into phosphatidic acid (PA or 1,2-diacyl-sn-glycerol 3-phosphate) by esterifying an acyl-group to the sn-2 position of the glycerol backbone. PA is then transferred to the inner mitochondrial membrane to continue cardiolipin synthesis. Fourth, magnesium-dependent phosphatidate cytidylyltransferase catalyzes the conversion of PA into CDP-diacylglycerol. Fifth, CDP-diacylglycerol--glycerol-3-phosphate 3-phosphatidyltransferase synthesizes phosphatidylglycerophosphate (PGP). Sixth, phosphatidylglycerophosphatase and protein-tyrosine phosphatase dephosphorylates PGP to form phosphatidylglycerol (PG). Last, cardiolipin synthase catalyzes the synthesis of cardiolipin by transferring a phosphatidyl group from a second CDP-diacylglycerol to PG. It requires a divalent metal cation cofactor.

References:
PMID 15057822, PMID 22673903, PMID 15489334, PMID 15632090